# Metabolic pathways - Polypterus senegalus (gray bichir) (part 9 of 13)
KEGG pathway psex01100
Organism: Polypterus senegalus (gray bichir) (Eukaryotes > Animals > Fishes > other Actinopterygii)
The steps and any description are KEGG's general ones. This genome's genes are matched to them by orthology.

Further reactions:
  CDP <=> CMP. ATP + CMP <=> ADP + CDP (R00512, EC 2.7.4.14). Catalysed by UMP-CMP kinase: cmpk1; UMP-CMP kinase 2, mitochondrial: cmpk2.
  CDP <=> CMP. CDP + H2O <=> CMP + Orthophosphate (R00514, EC 3.6.1.5). Catalysed by apyrase: entpd3, 120519578, 120542106, entpd1.
  dCTP <=> dCMP. dCTP + H2O <=> dCMP + Diphosphate (R01668, EC 3.6.1.12). Catalysed by dCTP diphosphatase: dctpp1 (120536619).
  UTP <=> UDP. UTP + H2O <=> UDP + Orthophosphate (R00159, EC 3.6.1.5). Catalysed by apyrase: entpd3, 120519578, 120542106, entpd1.
  dUDP <=> dUMP. ATP + dUMP <=> ADP + dUDP (R02098, EC 2.7.4.9). Catalysed by dTMP kinase: dtymk.
  dUMP <=> dCMP. dCMP + H2O <=> dUMP + Ammonia (R01663, EC 3.5.4.12). Catalysed by dCMP deaminase: dctd (120527537).
  L-Lysine + Biotin <=> Biocytin. Biocytin + H2O <=> Biotin + L-Lysine (R01077, EC 3.5.1.12). Catalysed by biotinidase: btd (120515401).
  D-Proline <=> 1-Pyrroline-2-carboxylate. D-Proline + Oxygen <=> 1-Pyrroline-2-carboxylate + Hydrogen peroxide (R02894, EC 1.4.3.3). Catalysed by D-amino-acid oxidase: 120540772.
  Cadaverine <=> 5-Aminopentanal. Cadaverine + H2O + Oxygen <=> 5-Aminopentanal + Ammonia + Hydrogen peroxide (R06740, EC 1.4.3.21). Catalysed by primary-amine oxidase: aoc2 (120518137).
  (S)-2,3,4,5-Tetrahydropyridine-2-carboxylate <=> L-Pipecolate. L-Pipecolate + Oxygen <=> (S)-2,3,4,5-Tetrahydropyridine-2-carboxylate + Hydrogen peroxide (R02204, EC 1.5.3.7). Catalysed by sarcosine oxidase / L-pipecolate oxidase: pipox.
  D-Serine <=> Pyruvate. D-Serine <=> Pyruvate + Ammonia (R00221, EC 4.3.1.18). Catalysed by D-serine ammonia-lyase: zgc:162816 (120531433).
  L-Serine <=> Dehydroalanine. L-Serine <=> Dehydroalanine + H2O (R00590, EC 4.3.1.17). Catalysed by L-serine/L-threonine ammonia-lyase: 120541038, sdsl.
  L-Serine <=> L-Cysteine. L-Serine + Hydrogen sulfide <=> L-Cysteine + H2O (R00891, EC 4.2.1.22). Catalysed by cystathionine beta-synthase: cbsa.
  L-Serine <=> 5,10-Methylenetetrahydromethanopterin. L-Serine + 5,6,7,8-Tetrahydromethanopterin <=> 5,10-Methylenetetrahydromethanopterin + Glycine + H2O (R09099, EC 2.1.2.1). Catalysed by glycine hydroxymethyltransferase: shmt2, shmt1.
  Chitin <=> N-Acetyl-D-glucosamine. Chitin + H2O <=> N-Acetyl-D-glucosamine + Chitin (R01206, EC 3.2.1.14). Catalysed by chitinase: 120526129, 120526668, 120526905.
  N-Acetyl-D-glucosamine <=> N-Acetyl-D-mannosamine (R01207, EC 5.1.3.8). Catalysed by N-acylglucosamine 2-epimerase: 120543374.
  Chitin <=> Chitobiose. Chitin + H2O <=> Chitobiose + Chitin (R02334, EC 3.2.1.14). Catalysed by chitinase: 120526129, 120526668, 120526905.
  Chitobiose <=> N-Acetyl-D-glucosamine. Chitobiose + H2O <=> 2 N-Acetyl-D-glucosamine (R00022, EC 3.2.1.52). Catalysed by hexosaminidase: hexb.
  Uroporphyrinogen I <=> Coproporphyrinogen I. Uroporphyrinogen I <=> Coproporphyrinogen I + 4 CO2 (R04972, EC 4.1.1.37). Catalysed by uroporphyrinogen decarboxylase: urod.
  Heme <=> Biliverdin. Heme + 3 [Reduced NADPH---hemoprotein reductase] + 3 Oxygen <=> Biliverdin + CO + Fe2+ + 3 [Oxidized NADPH---hemoprotein reductase] + 3 H2O (R00311, EC 1.14.14.18). Catalysed by heme oxygenase 1: hmox1a (120537475); heme oxygenase 2: hmox2b (120542012).
  Heme <=> Cytochrome c. Cytochrome c <=> Apocytochrome c + Heme (R02480, EC 4.4.1.17). Catalysed by cytochrome c heme-lyase: 120514814.
  Heme O <=> Heme A. Heme O + H2O + 2 Acceptor <=> Heme A + 2 Reduced acceptor (R07412, EC 1.17.99.9). Catalysed by heme a synthase: cox15 (120542516).
  L-Proline <=> Hydroxyproline. L-Proline + 2-Oxoglutarate + Oxygen <=> Hydroxyproline + Succinate + CO2 (R01252, EC 1.14.11.2). Catalysed by prolyl 4-hydroxylase: p4ha3 (120523211), 120539151, p4ha2 (120542414), 120543068.
  Hydroxyproline <=> L-1-Pyrroline-3-hydroxy-5-carboxylate. Hydroxyproline + NAD+ <=> L-1-Pyrroline-3-hydroxy-5-carboxylate + NADH + H+ (R03291, EC 1.5.1.2). Catalysed by pyrroline-5-carboxylate reductase: pycr1a, pycr3.
  Hydroxyproline <=> L-1-Pyrroline-3-hydroxy-5-carboxylate. Hydroxyproline + NADP+ <=> L-1-Pyrroline-3-hydroxy-5-carboxylate + NADPH + H+ (R03293, EC 1.5.1.2). Catalysed by pyrroline-5-carboxylate reductase: pycr1a, pycr3.
  Hydroxyproline <=> L-1-Pyrroline-3-hydroxy-5-carboxylate. Hydroxyproline + Quinone <=> L-1-Pyrroline-3-hydroxy-5-carboxylate + Hydroquinone (R03295, EC 1.5.5.3). Catalysed by hydroxyproline dehydrogenase: prodh2 (120536561).
  alpha-D-Ribose 1-phosphate <=> D-Ribose 5-phosphate (R01057, EC 5.4.2.2, 5.4.2.7). Catalysed by phosphoglucomutase: pgm1; phosphoglucomutase / phosphopentomutase: pgm2.
  UMP <=> UTP. UTP + H2O <=> UMP + Diphosphate (R00662, EC 3.6.1.9, 3.6.1.-). Catalysed by ectonucleotide pyrophosphatase/phosphodiesterase family member 1/3: 120515508, 120516230; putative bifunctional nucleoside triphosphate pyrophosphatase / methyltransferase: asmtl.
  UMP <=> Uridine. UMP + H2O <=> Uridine + Orthophosphate (R00963, EC 3.1.3.5). Catalysed by 5'-nucleotidase: 120514395, 120516502, 120517167, 120517477, 120525671, 120538969, 120543025; 5'-nucleotidase: nt5e.
  UMP <=> Uridine. UTP + Uridine <=> UDP + UMP (R00967). Catalysed by uridine kinase: uck2a, 120514699, si:ch211-243j20.2, uck1.
  UMP <=> Uridine. GTP + Uridine <=> GDP + UMP (R00968, EC 2.7.1.48). Catalysed by uridine kinase: uck2a, 120514699, si:ch211-243j20.2, uck1.
  UMP <=> Uridine. ITP + Uridine <=> IDP + UMP (R00970). Catalysed by uridine kinase: uck2a, 120514699, si:ch211-243j20.2, uck1.
  UMP <=> Uridine. dGTP + Uridine <=> dGDP + UMP (R01880). Catalysed by uridine kinase: uck2a, 120514699, si:ch211-243j20.2, uck1.
  UMP <=> Uridine. dTTP + Uridine <=> dTDP + UMP (R02097). Catalysed by uridine kinase: uck2a, 120514699, si:ch211-243j20.2, uck1.
  UMP <=> Uridine. dCTP + Uridine <=> dCDP + UMP (R02327). Catalysed by uridine kinase: uck2a, 120514699, si:ch211-243j20.2, uck1.
  UMP <=> Uridine. dUTP + Uridine <=> dUDP + UMP (R02332). Catalysed by uridine kinase: uck2a, 120514699, si:ch211-243j20.2, uck1.
  Riboflavin <=> FMN. FMN + H2O <=> Riboflavin + Orthophosphate (R00548, EC 3.1.3.2). Catalysed by tartrate-resistant acid phosphatase type 5: acp5a (120541153); low molecular weight phosphotyrosine protein phosphatase: acp1; lysosomal acid phosphatase: acp2 (120530414).
  FAD <=> FMN. FAD + H2O <=> AMP + FMN (R00160, EC 3.6.1.9). Catalysed by ectonucleotide pyrophosphatase/phosphodiesterase family member 1/3: 120515508, 120516230.
  Thiamin diphosphate <=> Thiamin monophosphate. Thiamin diphosphate + H2O <=> Thiamin monophosphate + Orthophosphate (R00615, EC 3.6.1.15). Catalysed by nucleoside-triphosphatase: ntpcr.
  Thiamin diphosphate <=> Thiamin triphosphate. Thiamin triphosphate + H2O <=> Thiamin diphosphate + Orthophosphate (R00618, EC 3.6.1.28). Catalysed by thiamine-triphosphatase: thtpa (120525285).
  Thiamin diphosphate <=> Thiamin triphosphate. Thiamin diphosphate + ADP <=> Thiamin triphosphate + AMP (R11319, EC 2.7.4.3). Catalysed by adenylate kinase: ak5, ak4, ak2, 120518869, 120523787, 120535088, ak8, 120540025.
  1-Phosphatidyl-D-myo-inositol <=> Inositol 1-phosphate. 1-Phosphatidyl-D-myo-inositol + H2O <=> Inositol 1-phosphate + 1,2-Diacyl-sn-glycerol (R03332, EC 3.1.4.11, 4.6.1.13). Catalysed by phosphatidylinositol phospholipase C, gamma-1: plcg1, 120529699; 1-phosphatidylinositol phosphodiesterase: si:dkey-266f7.9 (120525668); phosphatidylinositol phospholipase C, delta: 120517820, plcd1a, plcd4b; phosphatidylinositol phospholipase C, beta: plcb4a, 120516513, plcb2, plcb3; phosphatidylinositol phospholipase C, gamma-2: plcg2; phosphatidylinositol phospholipase C, epsilon: plce1; phosphatidylinositol phospholipase C, eta: plch2a, plch1.
  Inositol 1-phosphate <=> myo-Inositol. Inositol 1-phosphate + H2O <=> myo-Inositol + Orthophosphate (R01185, EC 3.1.3.25). Catalysed by myo-inositol-1(or 4)-monophosphatase: 120530136, 120530137, impa1, impa2.
  myo-Inositol + CDP-diacylglycerol <=> 1-Phosphatidyl-D-myo-inositol. CDP-diacylglycerol + myo-Inositol <=> CMP + 1-Phosphatidyl-D-myo-inositol (R01802, EC 2.7.8.11). Catalysed by CDP-diacylglycerol--inositol 3-phosphatidyltransferase: cdipt (120536491).
  1-Phosphatidyl-D-myo-inositol <=> 1-Phosphatidyl-1D-myo-inositol 3-phosphate. ATP + 1-Phosphatidyl-D-myo-inositol <=> ADP + 1-Phosphatidyl-1D-myo-inositol 3-phosphate (R03362, EC 2.7.1.137, 2.7.1.154). Catalysed by phosphatidylinositol 3-kinase: pik3c3 (120528026); phosphatidylinositol-4-phosphate 3-kinase: pik3c2a (120518134), pik3c2b (120526168).
  1-Phosphatidyl-D-myo-inositol <=> 1-Phosphatidyl-1D-myo-inositol 3-phosphate. 1-Phosphatidyl-1D-myo-inositol 3-phosphate + H2O <=> 1-Phosphatidyl-D-myo-inositol + Orthophosphate (R03363, EC 3.1.3.64). Catalysed by myotubularin: mtm1 (120537537).
  1-Phosphatidyl-D-myo-inositol <=> 1-Phosphatidyl-1D-myo-inositol 4-phosphate. 1-Phosphatidyl-1D-myo-inositol 4-phosphate + H2O <=> 1-Phosphatidyl-D-myo-inositol + Orthophosphate (R11680, EC 3.1.3.-). Catalysed by phosphatidylinositol 4-phosphatase: 120515340; phosphatidylinositol 4-phosphatase: inpp5f (120522919).
  1-Phosphatidyl-1D-myo-inositol 4-phosphate <=> 1-Phosphatidyl-D-myo-inositol 4,5-bisphosphate. 1-Phosphatidyl-D-myo-inositol 4,5-bisphosphate + H2O <=> 1-Phosphatidyl-1D-myo-inositol 4-phosphate + Orthophosphate (R04404, EC 3.1.3.36). Catalysed by inositol polyphosphate 5-phosphatase INPP5B/F: inpp5b (120517365), ocrl (120537259); inositol polyphosphate 5-phosphatase INPP5E: inpp5e (120535790); synaptojanin: synj1 (120524432).
  1-Phosphatidyl-1D-myo-inositol 4-phosphate <=> 1-Phosphatidyl-1D-myo-inositol 3,4-bisphosphate. ATP + 1-Phosphatidyl-1D-myo-inositol 4-phosphate <=> ADP + 1-Phosphatidyl-1D-myo-inositol 3,4-bisphosphate (R05795, EC 2.7.1.154). Catalysed by phosphatidylinositol-4-phosphate 3-kinase: pik3c2a, pik3c2b.
  1-Phosphatidyl-1D-myo-inositol 3,4-bisphosphate <=> 1-Phosphatidyl-1D-myo-inositol 3-phosphate. 1-Phosphatidyl-1D-myo-inositol 3,4-bisphosphate + H2O <=> 1-Phosphatidyl-1D-myo-inositol 3-phosphate + Orthophosphate (R07299, EC 3.1.3.66). Catalysed by inositol polyphosphate-4-phosphatase: inpp4aa, inpp4b.
  (GlcN)1 (Ino(acyl)-P)1 (Man)4 (EtN)1 (P)1 <=> (GlcN)1 (Ino(acyl)-P)1 (Man)4 (EtN)2 (P)2. Phosphatidylethanolamine + G00140 <=> 1,2-Diacyl-sn-glycerol + G00141 (R05923, EC 2.7.-.-). Catalysed by GPI ethanolamine phosphate transferase 2/3 subunit F: pigf; GPI ethanolamine phosphate transferase 3 subunit O: pigo.
  (GlcN)1 (Ino(acyl)-P)1 (Man)4 (EtN)2 (P)2 <=> (GlcN)1 (Ino(acyl)-P)1 (Man)4 (EtN)3 (P)3. Phosphatidylethanolamine + G00141 <=> 1,2-Diacyl-sn-glycerol + G00151 (R05924, EC 2.7.-.-). Catalysed by GPI ethanolamine phosphate transferase 2/3 subunit F: pigf; ethanolamine phosphate transferase 2 subunit G: pigg.
  Menaquinone <=> Menaquinol. Menaquinone + H+ + NADH <=> Menaquinol + NAD+ (R02964, EC 1.6.5.2). Catalysed by NAD(P)H dehydrogenase (quinone): nqo1 (120535543).
  2-Polyprenyl-6-methoxyphenol <=> 2-Polyprenyl-6-methoxy-1,4-benzoquinone. 2-Polyprenyl-6-methoxyphenol + Oxygen <=> 2-Polyprenyl-6-methoxy-1,4-benzoquinone + H2O (R08773, EC 1.14.13.-). Catalysed by 4-hydroxy-3-polyprenylbenzoate 5-hydroxylase / 2-methoxy-6-polyprenylphenol 4-hydroxylase: coq6.
  2-Polyprenyl-6-methoxy-1,4-benzoquinone <=> 2-Polyprenyl-3-methyl-6-methoxy-1,4-benzoquinone. 2-Polyprenyl-6-methoxy-1,4-benzoquinone + S-Adenosyl-L-methionine <=> 2-Polyprenyl-3-methyl-6-methoxy-1,4-benzoquinone + S-Adenosyl-L-homocysteine (R08774). Catalysed by 2-methoxy-6-polyprenyl-1,4-benzoquinol methylase: coq5.
  2-Polyprenyl-3-methyl-6-methoxy-1,4-benzoquinone <=> 2-Polyprenyl-3-methyl-5-hydroxy-6-methoxy-1,4-benzoquinone. 2-Polyprenyl-3-methyl-6-methoxy-1,4-benzoquinone + Reduced acceptor + Oxygen <=> 2-Polyprenyl-3-methyl-5-hydroxy-6-methoxy-1,4-benzoquinone + Acceptor + H2O (R08775, EC 1.14.13.-). Catalysed by 3-demethoxyubiquinol 3-hydroxylase: coq7.
  L-Homocysteine <=> L-Methionine. S-Methyl-L-methionine + L-Homocysteine <=> 2 L-Methionine (R11063, EC 2.1.1.10). Catalysed by homocysteine S-methyltransferase: zgc:172121 (120523399).
  UDP-glucose <=> D-Glucose 1-phosphate. UDP-glucose + H2O <=> UMP + D-Glucose 1-phosphate (R00287, EC 3.6.1.9). Catalysed by ectonucleotide pyrophosphatase/phosphodiesterase family member 1/3: 120515508, 120516230.
  Sucrose <=> D-Glucose + D-Fructose. Sucrose + H2O <=> D-Fructose + D-Glucose (R00801, EC 3.2.1.20). Catalysed by maltase-glucoamylase: si; lysosomal alpha-glucosidase: gaa (120517481), si:ch73-12o23.1 (120542525); neutral alpha-glucosidase C: ganc (120518601).
  D-Glucose 1-phosphate <=> alpha-D-Glucose 1,6-bisphosphate. 3-Phospho-D-glyceroyl phosphate + D-Glucose 1-phosphate <=> 3-Phospho-D-glycerate + alpha-D-Glucose 1,6-bisphosphate (R01660, EC 2.7.1.106). Catalysed by glucose-1,6-bisphosphate synthase: pgm2l1 (120523926).
  Cellobiose <=> D-Glucose. Cellobiose + H2O <=> 2 D-Glucose (R00306, EC 3.2.1.21). Catalysed by beta-glucosidase: gba3.
  Cellodextrin <=> Cellobiose. Cellodextrin + (n-2) H2O <=> (n-2) D-Glucose + Cellobiose (R02887, EC 3.2.1.21). Catalysed by beta-glucosidase: gba3.
  beta-D-Glucoside <=> D-Glucose. beta-D-Glucoside + H2O <=> D-Glucose + ROH (R03527, EC 3.2.1.21). Catalysed by beta-glucosidase: gba3.
  UDP-glucuronate <=> D-Glucuronate. UDP-glucuronate + H2O <=> UDP + D-Glucuronate (R08615, EC 2.4.1.17). Catalysed by glucuronosyltransferase: 120524961, 120531020.
  D-Glucuronolactone <=> D-Glucarate. D-Glucuronolactone + NAD+ + 2 H2O <=> D-Glucarate + NADH + H+ (R02957, EC 1.2.1.3). Catalysed by aldehyde dehydrogenase (NAD+): 120531570, 120531571, 120540983, aldh16a1; aldehyde dehydrogenase family 9 member A1: aldh9a1a.1; aldehyde dehydrogenase family 7 member A1: aldh7a1.
  L-Arabitol <=> L-Arabinose. L-Arabitol + NAD+ <=> L-Arabinose + NADH + H+ (R01758, EC 1.1.1.21). Catalysed by aldehyde reductase: 120539462.
  L-Arabitol <=> L-Arabinose. L-Arabitol + NADP+ <=> L-Arabinose + NADPH + H+ (R01759, EC 1.1.1.21). Catalysed by aldehyde reductase: 120539462.
  (GlcNAc)3 (Man)3 (Asn)1 <=> (GlcNAc)3 (LFuc)1 (Man)3 (Asn)1. GDP-L-fucose + G00014 <=> GDP + G10770 (R09319, EC 2.4.1.68). Catalysed by glycoprotein 6-alpha-L-fucosyltransferase: 120518972.
  (Gal)1 (GlcNAc)3 (LFuc)1 (Man)3 (Asn)1 <=> (Gal)1 (GlcNAc)2 (LFuc)1 (Man)3 (Asn)1. G13057 + H2O <=> N-Acetyl-D-glucosamine + G13058 (R09323, EC 3.2.1.52). Catalysed by hexosaminidase: hexd (120518133), zgc:113333 (120542407).
  Indole-3-acetaldehyde <=> Indole-3-acetate. Indole-3-acetaldehyde + NAD+ + H2O <=> Indole-3-acetate + NADH + H+ (R02678, EC 1.2.1.3). Catalysed by aldehyde dehydrogenase (NAD+): 120531570, 120531571, 120540983, aldh16a1; aldehyde dehydrogenase family 9 member A1: aldh9a1a.1; aldehyde dehydrogenase family 7 member A1: aldh7a1.
  L-Tryptophan <=> Indolepyruvate. L-Tryptophan + H2O + Oxygen <=> Indolepyruvate + Ammonia + Hydrogen peroxide (R00677, EC 1.4.3.2). Catalysed by L-amino-acid oxidase: il4i1, 120536710.
  3,4-Dihydroxyphenylacetaldehyde <=> 3,4-Dihydroxyphenylacetate. 3,4-Dihydroxyphenylacetaldehyde + NAD+ + H2O <=> 3,4-Dihydroxyphenylacetate + NADH + H+ (R03300, EC 1.2.1.5). Catalysed by aldehyde dehydrogenase (NAD(P)+): aldh3b4.
  3,4-Dihydroxyphenylacetaldehyde <=> 3,4-Dihydroxyphenylacetate. 3,4-Dihydroxyphenylacetaldehyde + NADP+ + H2O <=> 3,4-Dihydroxyphenylacetate + NADPH + H+ (R03302, EC 1.2.1.5). Catalysed by aldehyde dehydrogenase (NAD(P)+): aldh3b4.
  L-Formylkynurenine <=> Formylanthranilate. L-Formylkynurenine + H2O <=> Formylanthranilate + L-Alanine (R03936, EC 3.7.1.3). Catalysed by kynureninase: kynu.
  Formylanthranilate <=> Anthranilate. Formylanthranilate + H2O <=> Formate + Anthranilate (R00988, EC 3.5.1.9). Catalysed by arylformamidase: afmid.
  Anthranilate <=> L-Kynurenine. L-Kynurenine + H2O <=> Anthranilate + L-Alanine (R00987, EC 3.7.1.3). Catalysed by kynureninase: kynu.
  L-Kynurenine <=> 4-(2-Aminophenyl)-2,4-dioxobutanoate. L-Kynurenine + 2-Oxoglutarate <=> 4-(2-Aminophenyl)-2,4-dioxobutanoate + L-Glutamate (R01956, EC 2.6.1.7). Catalysed by kynurenine---oxoglutarate transaminase / cysteine-S-conjugate beta-lyase / glutamine---phenylpyruvate transaminase: 120535042; kynurenine/2-aminoadipate aminotransferase: aadat.
  3-Hydroxyanthranilate <=> Cinnavalininate. 2 3-Hydroxyanthranilate + 4 Oxygen <=> Cinnavalininate + 2 Superoxide + 2 Hydrogen peroxide + 2 H+ (R02670, EC 1.11.1.6). Catalysed by catalase: cat.
  Nicotinate D-ribonucleotide <=> Nicotinate. Nicotinate D-ribonucleotide + Diphosphate + ADP + Orthophosphate <=> Nicotinate + 5-Phospho-alpha-D-ribose 1-diphosphate + ATP + H2O + H+ (R01724, EC 6.3.4.21). Catalysed by nicotinate phosphoribosyltransferase: naprt (120529700).
  Nicotinamide <=> 1-Methylnicotinamide. S-Adenosyl-L-methionine + Nicotinamide + H+ <=> S-Adenosyl-L-homocysteine + 1-Methylnicotinamide (R01269, EC 2.1.1.1). Catalysed by nicotinamide N-methyltransferase: zgc:64002 (120535870).
  1-Methylnicotinamide <=> N1-Methyl-4-pyridone-5-carboxamide. 1-Methylnicotinamide + Oxygen + H2O <=> N1-Methyl-4-pyridone-5-carboxamide + Hydrogen peroxide + H+ (R04085, EC 1.2.3.1). Catalysed by aldehyde oxidase: 120531432.
  1-Methylnicotinamide <=> N1-Methyl-2-pyridone-5-carboxamide. 1-Methylnicotinamide + Oxygen + H2O <=> N1-Methyl-2-pyridone-5-carboxamide + Hydrogen peroxide + H+ (R08408, EC 1.2.3.1). Catalysed by aldehyde oxidase: 120531432.
  Nicotinate D-ribonucleotide <=> Deamino-NAD+. Deamino-NAD+ + H2O <=> AMP + Nicotinate D-ribonucleotide (R03004, EC 3.6.1.22, 3.6.1.9). Catalysed by ectonucleotide pyrophosphatase/phosphodiesterase family member 1/3: 120515508, 120516230; NAD+ diphosphatase: nudt12 (120532660), nudt13 (120539168).
  Nicotinate D-ribonucleotide <=> Nicotinate D-ribonucleoside. Nicotinate D-ribonucleotide + H2O <=> Nicotinate D-ribonucleoside + Orthophosphate (R03346, EC 3.1.3.5). Catalysed by 5'-nucleotidase: 120514395, 120516502, 120517167, 120517477, 120525671, 120538969, 120543025; 5'-nucleotidase: nt5e.
  Nicotinate D-ribonucleoside <=> Nicotinate. Nicotinate D-ribonucleoside + Orthophosphate <=> Nicotinate + alpha-D-Ribose 1-phosphate + H+ (R02295, EC 2.4.2.1). Catalysed by purine-nucleoside phosphorylase: pnp4a, pnp4b, 120523520, pnp6.
  NAD+ <=> Nicotinamide. NAD+ + H2O <=> Nicotinamide + ADP-ribose (R00102, EC 3.2.2.6). Catalysed by NAD(+) hydrolase SARM1: sarm1 (120531561).
  NAD+ <=> NADP+. ATP + NAD+ <=> ADP + NADP+ (R00104, EC 2.7.1.23). Catalysed by NAD+ kinase: nadk2 (120527291), nadka (120531046), nadkb (120533966).
  NAD+ <=> Nicotinamide. NAD+ + Histone N6-acetyl-L-lysine + H2O <=> Nicotinamide + Histone-L-lysine + O-Acetyl-ADP-ribose + H+ (R10633, EC 2.3.1.286). Catalysed by NAD-dependent protein deacetylase sirtuin 1: sirt1 (120514614); NAD-dependent protein deacetylase sirtuin 2: sirt2 (120533691); NAD-dependent protein deacetylase sirtuin 3: 120516448, si:dkey-103i16.6 (120534221); NAD-dependent protein deacetylase/lipoamidase sirtuin 4: sirt4 (120540670); NAD-dependent protein deacetylase sirtuin 5: sirt5 (120529826); NAD-dependent protein deacetylase sirtuin 6: sirt6 (120537774); NAD-dependent protein deacetylase sirtuin 7: sirt7 (120517205).
  NAD+ <=> Nicotinamide. NAD+ + Protein N6-acetyl-L-lysine + H2O <=> Nicotinamide + Protein lysine + O-Acetyl-ADP-ribose + H+ (R10634, EC 2.3.1.286). Catalysed by NAD-dependent protein deacetylase sirtuin 1: sirt1; NAD-dependent protein deacetylase sirtuin 2: sirt2; NAD-dependent protein deacetylase sirtuin 3: 120516448, si:dkey-103i16.6; NAD-dependent protein deacetylase/lipoamidase sirtuin 4: sirt4; NAD-dependent protein deacetylase sirtuin 5: sirt5; NAD-dependent protein deacetylase sirtuin 6: sirt6; NAD-dependent protein deacetylase sirtuin 7: sirt7.
  NAD+ <=> NADP+. NADPH + NAD+ + H+ <=> NADP+ + NADH + H+ (R13176, EC 7.1.1.1). Catalysed by proton-translocating NAD(P)+ transhydrogenase: nnt (120527275), 120541339.
  dGDP <=> dGTP. dGTP + Pyruvate <=> dGDP + Phosphoenolpyruvate (R01858, EC 2.7.1.40). Catalysed by pyruvate kinase: 120537905, pkma.
  dCDP <=> dCMP. ATP + dCMP <=> ADP + dCDP (R01665, EC 2.7.4.14). Catalysed by UMP-CMP kinase: cmpk1; UMP-CMP kinase 2, mitochondrial: cmpk2.
  dCDP <=> dCMP. dCDP + H2O <=> dCMP + Orthophosphate (R01667, EC 3.6.1.12). Catalysed by dCTP diphosphatase: dctpp1.
  Links Enzyme N6-(lipoyl)lysine + 4-Methyl-2-oxopentanoate and [Dihydrolipoyllysine-residue (2-methylpropanoyl)transferase] S-(3-methylbutanoyl)dihydrolipoyllysine. 4-Methyl-2-oxopentanoate + Enzyme N6-(lipoyl)lysine <=> [Dihydrolipoyllysine-residue (2-methylpropanoyl)transferase] S-(3-methylbutanoyl)dihydrolipoyllysine + CO2 (R01702, EC 1.2.4.4). Catalysed by 2-oxoisovalerate dehydrogenase E1 component subunit alpha: bckdha; 2-oxoisovalerate dehydrogenase E1 component subunit beta: bckdhb.
  L-Arginine <=> N(omega)-Hydroxyarginine. L-Arginine + Oxygen + NADPH + H+ <=> N(omega)-Hydroxyarginine + NADP+ + H2O (R00558, EC 1.14.13.39). Catalysed by nitric-oxide synthase, brain: nos1 (120540577); nitric-oxide synthase, inducible: nos2b (120531344); nitric-oxide synthase, endothelial: 120515929.
  N(omega)-Hydroxyarginine <=> Nitric oxide. NADPH + 2 N(omega)-Hydroxyarginine + 2 Oxygen + H+ <=> NADP+ + 2 Nitric oxide + 2 L-Citrulline + 2 H2O (R00111, EC 1.14.13.39). Catalysed by nitric-oxide synthase, brain: nos1; nitric-oxide synthase, inducible: nos2b; nitric-oxide synthase, endothelial: 120515929.
  4-Guanidinobutanoate <=> 4-Aminobutanoate. L-Arginine + 4-Aminobutanoate <=> L-Ornithine + 4-Guanidinobutanoate (R01989, EC 2.1.4.1). Catalysed by glycine amidinotransferase: gatm.
  4-Aminobutanoate <=> Homocarnosine. ATP + L-Histidine + 4-Aminobutanoate <=> ADP + Orthophosphate + Homocarnosine (R01991, EC 6.3.2.11). Catalysed by carnosine synthase: 120538030.
  4-Aminobutanoate <=> Homocarnosine. Homocarnosine + H2O <=> 4-Aminobutanoate + L-Histidine (R01992, EC 3.4.13.18, 3.4.13.20). Catalysed by beta-Ala-His dipeptidase: 120515857; cytosolic nonspecific dipeptidase: 120515471.
  4-Guanidinobutanoate <=> 4-Aminobutanoate. 4-Guanidinobutanoate + H2O <=> 4-Aminobutanoate + Urea (R01990, EC 3.5.3.7). Catalysed by taurocyamine/4-guanidinobutanoate/3-guanidinopropanoate hydrolase: agmat (120530943).
  D-Arginine <=> 5-Guanidino-2-oxopentanoate. D-Arginine + H2O + Oxygen <=> 5-Guanidino-2-oxopentanoate + Ammonia + Hydrogen peroxide (R02923, EC 1.4.3.3). Catalysed by D-amino-acid oxidase: 120540772.
  L-Citrulline <=> L-Arginine. 2 L-Arginine + 4 Oxygen + 3 NADPH + 3 H+ <=> 2 Nitric oxide + 2 L-Citrulline + 3 NADP+ + 4 H2O (R00557, EC 1.14.13.39). Catalysed by nitric-oxide synthase, brain: nos1; nitric-oxide synthase, inducible: nos2b; nitric-oxide synthase, endothelial: 120515929.
  Pyridoxal phosphate <=> Pyridoxamine phosphate. Pyridoxamine phosphate + H2O + Oxygen <=> Pyridoxal phosphate + Ammonia + Hydrogen peroxide (R00277, EC 1.4.3.5). Catalysed by pyridoxamine 5'-phosphate oxidase: pnpo.
  Pyridoxamine phosphate <=> Pyridoxamine. ATP + Pyridoxamine <=> ADP + Pyridoxamine phosphate (R02493, EC 2.7.1.35). Catalysed by pyridoxine kinase: pdxka.
  Pyridoxamine phosphate <=> Pyridoxamine. Pyridoxamine + Orthophosphate <=> Pyridoxamine phosphate + H2O (R02494, EC 3.1.3.74). Catalysed by pyridoxal phosphatase: 120532549; pyridoxal phosphate phosphatase PHOSPHO2: phospho2.
  D-Gluconic acid <=> D-Glucono-1,5-lactone. D-Glucono-1,5-lactone + H2O <=> D-Gluconic acid (R01519, EC 3.1.1.17). Catalysed by gluconolactonase: rgn.
  D-Gluconic acid <=> 6-Phospho-D-gluconate. ATP + D-Gluconic acid <=> ADP + 6-Phospho-D-gluconate (R01737, EC 2.7.1.12). Catalysed by gluconokinase: 120528568.
  Tryptamine <=> Indole-3-acetaldehyde. Tryptamine + H2O + Oxygen <=> Indole-3-acetaldehyde + Ammonia + Hydrogen peroxide (R02173, EC 1.4.3.22, 1.4.3.4). Catalysed by monoamine oxidase: maoa, 120537520, si:ch211-127i16.2; diamine oxidase: aoc1 (120529743).
  Pregnenolone <=> 3beta-Hydroxypregn-5-en-20-one sulfate. Pregnenolone + Sulfate <=> 3beta-Hydroxypregn-5-en-20-one sulfate + H2O (R08942, EC 3.1.6.2). Catalysed by steryl-sulfatase: sts.
  Pregnenolone <=> 3beta-Hydroxypregn-5-en-20-one sulfate. Pregnenolone + 3'-Phosphoadenylyl sulfate <=> 3beta-Hydroxypregn-5-en-20-one sulfate + Adenosine 3',5'-bisphosphate (R08978, EC 2.8.2.2). Catalysed by alcohol sulfotransferase: 120517859.
  17alpha-Hydroxyprogesterone <=> Androstenedione. 17alpha-Hydroxyprogesterone + [Reduced NADPH---hemoprotein reductase] + Oxygen <=> Androstenedione + Acetate + [Oxidized NADPH---hemoprotein reductase] + H2O (R08518, EC 1.14.14.32). Catalysed by steroid 17alpha-monooxygenase / 17alpha-hydroxyprogesterone deacetylase: cyp17a1.
  Androstenedione <=> 11beta-Hydroxyandrost-4-ene-3,17-dione. 2 Reduced adrenal ferredoxin + Androstenedione + Oxygen + 2 H+ <=> 11beta-Hydroxyandrost-4-ene-3,17-dione + 2 Oxidized adrenal ferredoxin + H2O (R02725, EC 1.14.15.4). Catalysed by steroid 11beta-monooxygenase: 120518870.
  11beta-Hydroxyandrost-4-ene-3,17-dione <=> Adrenosterone. 11beta-Hydroxyandrost-4-ene-3,17-dione + NADP+ <=> Adrenosterone + NADPH + H+ (R04758, EC 1.1.1.146). Catalysed by corticosteroid 11-beta-dehydrogenase isozyme 1: 120522210.
  Androstenedione <=> 5alpha-Androstane-3,17-dione. 5alpha-Androstane-3,17-dione + NADP+ <=> Androstenedione + NADPH + H+ (R10242, EC 1.3.1.22). Catalysed by 3-oxo-5-alpha-steroid 4-dehydrogenase 1: srd5a1; 3-oxo-5-alpha-steroid 4-dehydrogenase 2: 120516843; 3-oxo-5-alpha-steroid 4-dehydrogenase 3 / polyprenol reductase: srd5a3.
  5alpha-Androstane-3,17-dione <=> Dihydrotestosterone. 5alpha-Androstane-3,17-dione + NADPH + H+ <=> Dihydrotestosterone + NADP+ (R13220, EC 1.1.1.64). Catalysed by testosterone 17beta-dehydrogenase (NADP+): hsd17b3.
  Androsterone <=> 5alpha-Androstane-3,17-dione. Androsterone + NAD+ <=> 5alpha-Androstane-3,17-dione + NADH + H+ (R02476, EC 1.1.1.-). Catalysed by 11-cis-retinol dehydrogenase / 3alpha-hydroxysteroid dehydrogenase: rdh5.
  Androsterone <=> Androsterone glucuronide. Androsterone + UDP-glucuronate <=> Androsterone glucuronide + UDP (R02478, EC 2.4.1.17). Catalysed by glucuronosyltransferase: 120524961, 120531020.
  Progesterone <=> 5beta-Pregnane-3,20-dione. 5beta-Pregnane-3,20-dione + Acceptor <=> Progesterone + Reduced acceptor (R02215, EC 1.3.99.6). Catalysed by 3-oxo-5-beta-steroid 4-dehydrogenase: 120539380.
  Progesterone <=> 11beta-Hydroxyprogesterone. Progesterone + 2 Reduced ferredoxin + Oxygen + 2 H+ <=> 11beta-Hydroxyprogesterone + 2 Oxidized ferredoxin + H2O (R02218, EC 1.14.15.4). Catalysed by steroid 11beta-monooxygenase: 120518870.
  Progesterone <=> 5beta-Pregnane-3,20-dione. Progesterone + NADPH + H+ <=> 5beta-Pregnane-3,20-dione + NADP+ (R02219, EC 1.3.1.3). Catalysed by 3-oxo-5-beta-steroid 4-dehydrogenase: 120539380.
  Dehydroepiandrosterone <=> Dehydroepiandrosterone sulfate. Dehydroepiandrosterone sulfate + H2O <=> Dehydroepiandrosterone + Sulfate (R03404, EC 3.1.6.2). Catalysed by steryl-sulfatase: sts.
  Dehydroepiandrosterone <=> Dehydroepiandrosterone sulfate. 3'-Phosphoadenylyl sulfate + Dehydroepiandrosterone <=> Adenosine 3',5'-bisphosphate + Dehydroepiandrosterone sulfate (R03405, EC 2.8.2.2). Catalysed by alcohol sulfotransferase: 120517859.
  Estrone <=> Estradiol-17beta. Estradiol-17beta + NAD+ <=> Estrone + NADH + H+ (R02352, EC 1.1.1.62). Catalysed by 17beta-estradiol 17-dehydrogenase: hsd17b1 (120518110); 17beta-estradiol 17-dehydrogenase / very-long-chain 3-oxoacyl-CoA reductase: hsd17b12a (120523183), 120525124, 120525125; 17beta-estradiol 17-dehydrogenase / 3alpha(17beta)-hydroxysteroid dehydrogenase (NAD+): hsd17b2; 17beta-estradiol 17-dehydrogenase / 3alpha(17beta)-hydroxysteroid dehydrogenase (NAD+) / 3-oxoacyl-[acyl-carrier protein] reductase alpha subunit: hsd17b8; 17beta-estradiol 17-dehydrogenase / 3beta-hydroxysteroid 3-dehydrogenase: hsd17b7.
  Estradiol-17beta <=> 19-Oxotestosterone. 19-Oxotestosterone + Oxygen + [Reduced NADPH---hemoprotein reductase] <=> Estradiol-17beta + Formate + [Oxidized NADPH---hemoprotein reductase] + H2O (R03087, EC 1.14.14.14). Catalysed by aromatase: cyp19a1a.
  19-Oxotestosterone <=> 19-Hydroxytestosterone. 19-Hydroxytestosterone + [Reduced NADPH---hemoprotein reductase] + Oxygen <=> 19-Oxotestosterone + [Oxidized NADPH---hemoprotein reductase] + 2 H2O (R04761, EC 1.14.14.14). Catalysed by aromatase: cyp19a1a.
  19-Hydroxytestosterone <=> Testosterone. Testosterone + [Reduced NADPH---hemoprotein reductase] + Oxygen <=> 19-Hydroxytestosterone + [Oxidized NADPH---hemoprotein reductase] + H2O (R02501, EC 1.14.14.14). Catalysed by aromatase: cyp19a1a.
  Testosterone <=> Androstenediol. Testosterone + H+ + NADH <=> Androstenediol + NAD+ (R02499, EC 1.1.1.145, 5.3.3.1). Catalysed by 3beta-hydroxy-Delta5-steroid dehydrogenase / steroid Delta-isomerase: hsd3b1.
